A KEGG organism pathway
Organism: Streptococcus gordonii (Prokaryotes > Bacteria > Bacilli > Streptococcus)
Projected from a reference pathway through KEGG orthologs, so not all of it need apply to this organism.

[Reactions]
  2-Hydroxymuconate <=> gamma-Oxalocrotonate (R03966, EC 5.3.2.6). Catalysed by 4-oxalocrotonate tautomerase: SGO_1156.
  Acetaldehyde => Acetyl-CoA. Acetaldehyde + CoA + NAD+ <=> Acetyl-CoA + NADH + H+ (R00228, EC 1.2.1.10). Catalysed by acetaldehyde dehydrogenase / alcohol dehydrogenase: acdH (SGO_0113).
  2-Hydroxy-5-methyl-cis,cis-muconate <=> 2-Oxo-5-methyl-cis-muconate (R05389, EC 5.3.2.6). Catalysed by 4-oxalocrotonate tautomerase: SGO_1156.
  1-Hydroxymethylnaphthalene => 1-Naphthaldehyde. 1-Hydroxymethylnaphthalene + NAD+ <=> 1-Naphthaldehyde + NADH + H+ (R06917, EC 1.1.1.1). Catalysed by acetaldehyde dehydrogenase / alcohol dehydrogenase: acdH; alcohol dehydrogenase, propanol-preferring: adhA (SGO_0565).
  (2-Naphthyl)methanol => 2-Naphthaldehyde. (2-Naphthyl)methanol + NAD+ <=> 2-Naphthaldehyde + NADH + H+ (R06927, EC 1.1.1.1). Catalysed by acetaldehyde dehydrogenase / alcohol dehydrogenase: acdH; alcohol dehydrogenase, propanol-preferring: adhA.

The pathway described above: Degradation of aromatic compounds - Streptococcus gordonii
KEGG pathway sgo01220
Class: Pathway map
